panAsp_v3 (panAsp-GEM): Pentose and glucuronate interconversions
Organism: Aspergillus
7 reactions and 6 genes.

- H2O + 2 NAD(+) + UDP-glucose => 2 NADH + UDP-D-glucuronate in the cytoplasm. UDP-glucose dehydrogenase (EC 1.1.1.22), encoded by cluster_5220.
- H2O + UDP-D-glucuronate => beta-D-glucosiduronic acids + UDP in the cytoplasm. UDP-glucuronosyltransferase (EC 2.4.1.17), encoded by cluster_3179.
- beta-D-glucosiduronic acids + H2O => D-glucuronate in the cytoplasm. Beta-glucuronidase (EC 3.2.1.31), encoded by cluster_3303 or cluster_5212.
- D-glucuronate <=> D-fructuronate in the cytoplasm. Glucuronate isomerase (EC 5.3.1.12), no gene assigned.
- D-fructuronate + NADH <=> D-mannonate + NAD(+) in the cytoplasm. D-mannonate oxidoreductase (EC 1.1.1.57), encoded by cluster_8201.
- 2-deoxy-D-gluconic acid + NAD(+) <=> 3-dehydro-2-deoxy-D-gluconate + NADH in the cytoplasm. 2-deoxy-D-gluconate 3-dehydrogenase (EC 1.1.1.125), encoded by cluster_6490.
- D-mannonate <=> 2-deoxy-D-gluconic acid + H2O in the cytoplasm. Mannonate dehydratase (EC 4.2.1.8), no gene assigned.

Genes: cluster_5220, cluster_3179, cluster_3303, cluster_5212, cluster_8201, cluster_6490